A KEGG organism pathway
Organism: Burkholderia humptydooensis MSMB43 (Prokaryotes > Bacteria > Betaproteobacteria > Burkholderia)
Projected from a reference pathway through KEGG orthologs, so not all of it need apply to this organism.

Reactions:
- Phosphoenolpyruvate <=> 3-Phosphonopyruvate (R00661, EC 5.4.2.9). Catalysed by phosphoenolpyruvate phosphomutase: AQ610_28100.
- 3-Phosphonopyruvate => Phosphonoacetaldehyde. 3-Phosphonopyruvate <=> Phosphonoacetaldehyde + CO2 (R04053, EC 4.1.1.82). Catalysed by phosphonopyruvate decarboxylase: AQ610_28105.
- Phosphonoacetaldehyde => Phosphonoacetate. Phosphonoacetaldehyde + NAD+ + H2O <=> Phosphonoacetate + NADH + H+ (R04251, EC 1.2.1.-). Catalysed by phosphonoacetaldehyde dehydrogenase: AQ610_21335.
- Phosphonoacetate => Acetate. Phosphonoacetate + H2O <=> Acetate + Orthophosphate (R00318, EC 3.11.1.2). Catalysed by phosphonoacetate hydrolase: AQ610_21330.
- Methylphosphonate => alpha-D-Ribose 1-methylphosphonate 5-triphosphate. ATP + Methylphosphonate <=> alpha-D-Ribose 1-methylphosphonate 5-triphosphate + Adenine (R10185, EC 2.7.8.37). Catalysed by alpha-D-ribose 1-methylphosphonate 5-triphosphate synthase subunit PhnL: AQ610_03640; alpha-D-ribose 1-methylphosphonate 5-triphosphate synthase subunit PhnI: AQ610_03625; alpha-D-ribose 1-methylphosphonate 5-triphosphate synthase subunit PhnH: AQ610_03620; alpha-D-ribose 1-methylphosphonate 5-triphosphate synthase subunit PhnG: AQ610_03615.
- alpha-D-Ribose 1-methylphosphonate 5-triphosphate => alpha-D-Ribose 1-methylphosphonate 5-phosphate. alpha-D-Ribose 1-methylphosphonate 5-triphosphate + H2O <=> alpha-D-Ribose 1-methylphosphonate 5-phosphate + Diphosphate (R10186, EC 3.6.1.63). Catalysed by alpha-D-ribose 1-methylphosphonate 5-triphosphate diphosphatase: AQ610_03645.
- alpha-D-Ribose 1-methylphosphonate 5-phosphate => Methane + alpha-D-Ribose 1,2-cyclic phosphate 5-phosphate. alpha-D-Ribose 1-methylphosphonate 5-phosphate + S-Adenosyl-L-methionine + Reduced acceptor <=> alpha-D-Ribose 1,2-cyclic phosphate 5-phosphate + Methane + L-Methionine + 5'-Deoxyadenosine + Acceptor (R10204, EC 4.7.1.1). Catalysed by alpha-D-ribose 1-methylphosphonate 5-phosphate C-P lyase: AQ610_03630.
- 2-Aminoethylphosphonate => Phosphonoacetaldehyde. 2-Aminoethylphosphonate + Pyruvate <=> Phosphonoacetaldehyde + L-Alanine (R04152, EC 2.6.1.37). Catalysed by 2-aminoethylphosphonate-pyruvate transaminase: AQ610_21305, AQ610_28110.

Name of this pathway: Phosphonate and phosphinate metabolism - Burkholderia humptydooensis MSMB43
KEGG pathway bud00440
Class: Metabolism > Metabolism of other amino acids

Natural products containing carbon-phosphorous bonds, so-called C-P compounds, are derivatives of phosphonate and phosphinate with substitution of alkyl group for hydrogen of phosphorus-hydrogen bonds. C-P compounds have been found in many organisms, but only protists and bacteria, mostly Actinobacteria, have biosynthetic capacity. A common reaction in the biosynthetic pathway is C-P bond forming reaction from phosphoenolpyruvate (PEP) to phosphonopyruvate (PnPy) catalyzed by PEP phosphomutase. 2-Aminoethylphosphonate (AEP) is the most abundant C-P compound in the natural world. AEP derivatives include phosphonoprotein, phosphonoglycan, and phosphonolipid. Other known C-P compounds are bioactive substances used in medicine (antibiotics) and agriculture (herbicide) such as fosfomycin, FR-33289, rhizocticin, and bialaphos.
